Listeria_monocytogenes_FSL_J1-194_SEED_model (yw595/SEED): pyrimidine conversions
Organism: Listeria monocytogenes
25 reactions and 18 genes.

1. P1,P4-Bis(5'-nucleosyl)-tetraphosphate nucleotidohydrolase, EC 3.6.1.17
   H2O + UppppU => UTP + UMP  (cytosol)
   Genes: peg.2402

2. UTP:ammonia ligase(ADP-forming), EC 6.3.4.2
   ATP + NH3 + UTP <=> ADP + Phosphate + CTP + 2 H+  (cytosol)
   Genes: (peg.2839) or (peg.2840)

3. ATP:nucleoside-diphosphate phosphatransferase, EC 2.7.4.6
   ATP + CDP <=> ADP + CTP  (cytosol)
   Genes: peg.1963

4. UTP:ammonia ligase(ADP-forming), EC 6.3.4.2
   H2O + ATP + L-Glutamine + UTP => ADP + Phosphate + L-Glutamate + CTP + 2 H+  (cytosol)
   Genes: (peg.2839) or (peg.2840)

5. ATP:nucleoside-diphosphate phosphatransferase, EC 2.7.4.6
   ATP + UDP <=> ADP + UTP  (cytosol)
   Genes: peg.1963

6. Uridine 5'-monophosphate phosphohydrolase, EC 3.1.3.5
   H2O + UMP => Phosphate + H+ + Uridine  (cytosol)
   Genes: (peg.2638) or (peg.3628)

7. ATP:CMP phosphotransferase, EC 2.7.4.14, 2.7.4.25
   ATP + CMP <=> ADP + CDP  (cytosol)
   Genes: peg.1975

8. ATP:nucleoside-diphosphate phosphatransferase, EC 2.7.4.6
   ATP + IDP <=> ADP + ITP  (cytosol)
   Genes: peg.1963

9. 2'-Deoxycytidine 5'-monophosphate phosphohydrolase, EC 3.1.3.5
   H2O + dCMP => Phosphate + H+ + Deoxycytidine  (cytosol)
   Genes: (peg.2638) or (peg.3628)

10. Deoxycytidine aminohydrolase, EC 3.5.4.5
   H2O + H+ + Deoxycytidine => NH3 + Deoxyuridine  (cytosol)
   Genes: peg.1368

11. ATP:deoxyuridine 5'-phosphotransferase, EC 2.7.1.21
   ATP + Deoxyuridine <=> ADP + dUMP  (cytosol)
   Genes: peg.2805

12. 5,10-Methylenetetrahydrofolate:dUMP C-methyltransferase, EC 2.1.1.45
   5-10-Methylenetetrahydrofolate + dUMP => dTMP + Dihydrofolate  (cytosol)
   Genes: peg.1893

13. ATP:dTMP phosphotransferase, EC 2.7.4.9
   ATP + dTMP <=> ADP + dTDP  (cytosol)
   Genes: peg.2997

14. ATP:nucleoside-diphosphate phosphatransferase, EC 2.7.4.6
   ATP + dTDP <=> ADP + TTP  (cytosol)
   Genes: peg.1963

15. ATP:thymidine 5'-phosphotransferase, EC 2.7.1.21
   ATP + Thymidine <=> ADP + dTMP  (cytosol)
   Genes: peg.2805

16. Thymidylate 5'-phosphohydrolase, EC 3.1.3.5
   H2O + dTMP => Phosphate + H+ + Thymidine  (cytosol)
   Genes: (peg.2638) or (peg.3628)

17. deoxyuridine:orthophosphate 2-deoxy-D-ribosyltransferase, EC 2.4.2.1
   Phosphate + H+ + Deoxyuridine <=> Uracil + deoxyribose-1-phosphate  (cytosol)
   Genes: (peg.1870) or (peg.1997) or (peg.2036)

18. UMP:pyrophosphate phosphoribosyltransferase, EC 2.4.2.9
   Uracil + PRPP => PPi + UMP  (cytosol)
   Genes: peg.1852

19. TRDR, EC 1.8.1.9
   NADPH + H+ + trdox <=> NADP + trdrd  (cytosol)
   Genes: (peg.2007) or (peg.2625) or (peg.2726)

20. ATP:CMP phosphotransferase, EC 2.7.4.14, 2.7.4.25
   ATP + dCMP <=> ADP + dCDP  (cytosol)
   Genes: peg.1975

21. ATP:nucleoside-diphosphate phosphatransferase, EC 2.7.4.6
   ATP + dCDP <=> ADP + dCTP  (cytosol)
   Genes: peg.1963

22. ATP:nucleoside-diphosphate phosphatransferase, EC 2.7.4.6
   ATP + dUDP <=> ADP + dUTP  (cytosol)
   Genes: peg.1963

23. Cytidine-5'-monophosphate phosphohydrolase, EC 3.1.3.5
   H2O + CMP => Phosphate + H+ + Cytidine  (cytosol)
   Genes: (peg.2638) or (peg.3628)

24. Cytidine:orthophosphate alpha-D-ribosyltransferase, EC 2.4.2.2
   Phosphate + H+ + Cytidine <=> Cytosine + Ribose 1-phosphate  (cytosol)
   Genes: peg.2036

25. Cytidine aminohydrolase, EC 3.5.4.5
   H2O + H+ + Cytidine => NH3 + Uridine  (cytosol)
   Genes: peg.1368

Genes: peg.2036, peg.2638, peg.3628, peg.2997, peg.2402, peg.1975, peg.1963, peg.1893, peg.2805, peg.1368, peg.2007, peg.2625, peg.2726, peg.2839, peg.2840, peg.1852, peg.1870, peg.1997